AGORA2 Ruminiclostridium nov ERR1022441: Glycerophospholipid metabolism (part 2 of 2)
Organism: Ruminiclostridium nov ERR1022441
132 reactions and 13 genes.

69. anteisoheptadecanoyl-phosphatidate cytidylyltransferase (DASYNAI17), EC 2.7.7.41
   CTP + H+ + 1,2-dianteisoheptadecanoyl-sn-glycerol 3-phosphate (14-methyl-hexadecanoyl, anteiso-C17) -> CDP-1,2-dianteisoheptadecanoylglycerol (14-methyl-hexadecanoyl, anteiso-C17) + Diphosphate  (cytosol)
   Genes: ERR1022441.contigs.RAST.CDS.2244
   MetaNetX MNXR80502

70. anteisoheptadecanoyl-CDPdiacylglycerolsn-glycerol-3-phosphate 3-phosphatidyltransferase (PGSAAI17), EC 2.7.8.5
   CDP-1,2-dianteisoheptadecanoylglycerol (14-methyl-hexadecanoyl, anteiso-C17) + Glycerol 3-phosphate -> CMP + H+ + Phosphatidylglycerophosphate (14-methyl-hexadecanoyl, anteiso-C17)  (cytosol)
   Genes: ERR1022441.contigs.RAST.CDS.3105
   MetaNetX MNXR28717

71. anteisoheptadecanoyl-Phosphatidylglycerophosphate phosphohydrolase (PGPPAI17), EC 3.1.3.27
   H2O + Phosphatidylglycerophosphate (14-methyl-hexadecanoyl, anteiso-C17) -> Phosphatidylglycerol (14-methyl-hexadecanoyl, anteiso-C17) + phosphate  (cytosol)
   MetaNetX MNXR28723

72. anteisoheptadecanoyl-CDPdiacylglycerol-serine O-phosphatidyltransferase (PSSAAI17), EC 2.7.8.8
   CDP-1,2-dianteisoheptadecanoylglycerol (14-methyl-hexadecanoyl, anteiso-C17) + L-serine -> CMP + H+ + Phosphatidylserine (14-methyl-hexadecanoyl, anteiso-C17)  (cytosol)
   MetaNetX MNXR28684

73. anteisoheptadecanoyl-phosphatidylserine decarboxylase (PSDAI17), EC 4.1.1.65
   H+ + Phosphatidylserine (14-methyl-hexadecanoyl, anteiso-C17) -> CO2 + Phosphatidylethanolamine (14-methyl-hexadecanoyl, anteiso-C17)  (cytosol)
   MetaNetX MNXR28690

74. isotetradecanoyl-glycerol-3-phosphate O-acyltransferase (G3PATI14), EC 2.3.1.15
   Glycerol 3-phosphate + H+ + fa1coa,Iso-C14:0 CoA Isotetradecanoyl-CoA -> 1-isotetradecanoyl-sn-glycerol 3-phosphate (12-methyl-tridecanoyl, iso-C14) + CoA  (cytosol)
   Genes: ERR1022441.contigs.RAST.CDS.1493 and ERR1022441.contigs.RAST.CDS.2352
   MetaNetX MNXR28664

75. isotetradecanoyl-1-acylglycerol-3-phosphate O-acyltransferase (ACOAAGPATI14), EC 2.3.1.51
   1-isotetradecanoyl-sn-glycerol 3-phosphate (12-methyl-tridecanoyl, iso-C14) + fa1coa,Iso-C14:0 CoA Isotetradecanoyl-CoA -> CoA + H+ + 1,2-diisotetradecanoyl-sn-glycerol 3-phosphate (12-methyl-tridecanoyl, iso-C14)  (cytosol)
   Genes: ERR1022441.contigs.RAST.CDS.636
   MetaNetX MNXR28673

76. isotetradecanoyl-phosphatidate cytidylyltransferase (DASYNI14), EC 2.7.7.41
   CTP + H+ + 1,2-diisotetradecanoyl-sn-glycerol 3-phosphate (12-methyl-tridecanoyl, iso-C14) -> CDP-1,2-diisotetradecanoylglycerol (12-methyl-tridecanoyl, iso-C14) + Diphosphate  (cytosol)
   Genes: ERR1022441.contigs.RAST.CDS.2244
   MetaNetX MNXR80503

77. isotetradecanoyl-CDPdiacylglycerolsn-glycerol-3-phosphate 3-phosphatidyltransferase (PGSAI14), EC 2.7.8.5
   CDP-1,2-diisotetradecanoylglycerol (12-methyl-tridecanoyl, iso-C14) + Glycerol 3-phosphate -> CMP + H+ + Phosphatidylglycerophosphate (12-methyltridecanoyl, iso-C14)  (cytosol)
   Genes: ERR1022441.contigs.RAST.CDS.3105
   MetaNetX MNXR28718

78. isopentadecanoyl-glycerol-3-phosphate O-acyltransferase (G3PATI15), EC 2.3.1.15
   Glycerol 3-phosphate + H+ + fa3coa,Iso-C15:0 CoA Isopentadecanoyl-CoA -> 1-isopentadecanoyl-sn-glycerol 3-phosphate (13-methyl-tetradecanoyl, iso-C15) + CoA  (cytosol)
   Genes: ERR1022441.contigs.RAST.CDS.1493 and ERR1022441.contigs.RAST.CDS.2352
   MetaNetX MNXR28665

79. isopentadecanoyl-1-acylglycerol-3-phosphate O-acyltransferase (ACOAAGPATI15), EC 2.3.1.51
   1-isopentadecanoyl-sn-glycerol 3-phosphate (13-methyl-tetradecanoyl, iso-C15) + fa3coa,Iso-C15:0 CoA Isopentadecanoyl-CoA -> CoA + H+ + 1,2-diisopentadecanoyl-sn-glycerol 3-phosphate (13-methyl-tetradecanoyl, iso-C15)  (cytosol)
   Genes: ERR1022441.contigs.RAST.CDS.636
   MetaNetX MNXR28674

80. isopentadecanoyl-phosphatidate cytidylyltransferase (DASYNI15), EC 2.7.7.41
   CTP + H+ + 1,2-diisopentadecanoyl-sn-glycerol 3-phosphate (13-methyl-tetradecanoyl, iso-C15) -> CDP-1,2-diisopentadecanoylglycerol (13-methyl-tetradecanoyl, iso-C15) + Diphosphate  (cytosol)
   Genes: ERR1022441.contigs.RAST.CDS.2244
   MetaNetX MNXR80504

81. isopentadecanoyl-CDPdiacylglycerolsn-glycerol-3-phosphate 3-phosphatidyltransferase (PGSAI15), EC 2.7.8.5
   CDP-1,2-diisopentadecanoylglycerol (13-methyl-tetradecanoyl, iso-C15) + Glycerol 3-phosphate -> CMP + H+ + Phosphatidylglycerophosphate (13-methyltetradecanoyl, iso-C15)  (cytosol)
   Genes: ERR1022441.contigs.RAST.CDS.3105
   MetaNetX MNXR28719

82. isohexadecanoyl-glycerol-3-phosphate O-acyltransferase (G3PATI16), EC 2.3.1.15
   Glycerol 3-phosphate + H+ + fa6coa,Iso-C16:0 CoA Isohexadecanoyl-CoA -> 1-isohexadecanoyl-sn-glycerol 3-phosphate (14-methyl-pentadecanoyl, iso-C16) + CoA  (cytosol)
   Genes: ERR1022441.contigs.RAST.CDS.1493 and ERR1022441.contigs.RAST.CDS.2352
   MetaNetX MNXR28667

83. isohexadecanoyl-1-acylglycerol-3-phosphate O-acyltransferase (ACOAAGPATI16), EC 2.3.1.51
   1-isohexadecanoyl-sn-glycerol 3-phosphate (14-methyl-pentadecanoyl, iso-C16) + fa6coa,Iso-C16:0 CoA Isohexadecanoyl-CoA -> CoA + H+ + 1,2-diisohexadecanoyl-sn-glycerol 3-phosphate (14-methyl-pentadecanoyl, iso-C16)  (cytosol)
   Genes: ERR1022441.contigs.RAST.CDS.636
   MetaNetX MNXR28676

84. isohexadecanoyl-phosphatidate cytidylyltransferase (DASYNI16), EC 2.7.7.41
   CTP + H+ + 1,2-diisohexadecanoyl-sn-glycerol 3-phosphate (14-methyl-pentadecanoyl, iso-C16) -> CDP-1,2-diisohexadecanoylglycerol (14-methyl-pentadecanoyl, iso-C16) + Diphosphate  (cytosol)
   Genes: ERR1022441.contigs.RAST.CDS.2244
   MetaNetX MNXR80506

85. isohexadecanoyl-CDPdiacylglycerolsn-glycerol-3-phosphate 3-phosphatidyltransferase (PGSAI16), EC 2.7.8.5
   CDP-1,2-diisohexadecanoylglycerol (14-methyl-pentadecanoyl, iso-C16) + Glycerol 3-phosphate -> CMP + H+ + Phosphatidylglycerophosphate (14-methylpentadecanoyl, iso-C16)  (cytosol)
   Genes: ERR1022441.contigs.RAST.CDS.3105
   MetaNetX MNXR28721

86. isoheptadecanoyl-glycerol-3-phosphate O-acyltransferase (G3PATI17), EC 2.3.1.15
   Glycerol 3-phosphate + fa11coa, Iso-C17:0 CoA Isoheptadecanoyl-CoA -> 1-isoheptadecanoyl-sn-glycerol 3-phosphate (15-methyl-hexadecanoyl, iso-C17) + CoA  (cytosol)
   Genes: ERR1022441.contigs.RAST.CDS.1493 and ERR1022441.contigs.RAST.CDS.2352
   MetaNetX MNXR28662

87. isoheptadecanoyl-1-acylglycerol-3-phosphate O-acyltransferase (ACOAAGPATI17), EC 2.3.1.51
   1-isoheptadecanoyl-sn-glycerol 3-phosphate (15-methyl-hexadecanoyl, iso-C17) + fa11coa, Iso-C17:0 CoA Isoheptadecanoyl-CoA -> CoA + 1,2-diisoheptadecanoyl-sn-glycerol 3-phosphate (15-methyl-hexadecanoyl, iso-C17)  (cytosol)
   Genes: ERR1022441.contigs.RAST.CDS.636
   MetaNetX MNXR28672

88. isoheptadecanoyl-phosphatidate cytidylyltransferase (DASYNI17), EC 2.7.7.41
   CTP + H+ + 1,2-diisoheptadecanoyl-sn-glycerol 3-phosphate (15-methyl-hexadecanoyl, iso-C17) -> CDP-1,2-diisoheptadecanoylglycerol (15-methyl-hexadecanoyl, iso-C17) + Diphosphate  (cytosol)
   Genes: ERR1022441.contigs.RAST.CDS.2244
   MetaNetX MNXR80501

89. isoheptadecanoyl-CDPdiacylglycerolsn-glycerol-3-phosphate 3-phosphatidyltransferase (PGSAI17), EC 2.7.8.5
   CDP-1,2-diisoheptadecanoylglycerol (15-methyl-hexadecanoyl, iso-C17) + Glycerol 3-phosphate -> CMP + H+ + Phosphatidylglycerophosphate (15-methyl-hexadecanoyl, iso-C17)  (cytosol)
   Genes: ERR1022441.contigs.RAST.CDS.3105
   MetaNetX MNXR28716

90. isoheptadecanoyl-Phosphatidylglycerophosphate phosphohydrolase (PGPPI17), EC 3.1.3.27
   H2O + Phosphatidylglycerophosphate (15-methyl-hexadecanoyl, iso-C17) -> Phosphatidylglycerol (15-methyl-hexadecanoyl, iso-C17) + phosphate  (cytosol)
   MetaNetX MNXR28722

91. isoheptadecanoyl-CDPdiacylglycerol-serine O-phosphatidyltransferase (PSSAI17), EC 2.7.8.8
   CDP-1,2-diisoheptadecanoylglycerol (15-methyl-hexadecanoyl, iso-C17) + L-serine -> CMP + H+ + Phosphatidylserine (15-methyl-hexadecanoyl, iso-C17)  (cytosol)
   MetaNetX MNXR28683

92. isoheptadecanoyl-phosphatidylserine decarboxylase (PSDI17), EC 4.1.1.65
   H+ + Phosphatidylserine (15-methyl-hexadecanoyl, iso-C17) -> CO2 + Phosphatidylethanolamine (15-methyl-hexadecanoyl, iso-C17)  (cytosol)
   MetaNetX MNXR28689

93. glycerol-3-phosphate cytidylyltransferase (G3PCT), EC 2.7.7.39
   CTP + Glycerol 3-phosphate + H+ -> CDPglycerol + Diphosphate  (cytosol)
   MetaNetX MNXR99874

94. Glycerol-3-Phosphate Dehydrogenase (NAD) (G3PD1), EC 1.1.1.94
   Glycerol 3-phosphate + NAD+ <-> Dihydroxyacetone phosphate + H+ + NADH  (cytosol)
   Genes: ERR1022441.contigs.RAST.CDS.1492
   MetaNetX MNXR2438

95. glycerol-3-phosphate dehydrogenase (NADP) (G3PD2), EC 1.1.1.94
   Glycerol 3-phosphate + NADP+ -> Dihydroxyacetone phosphate + H+ + NADPH  (cytosol)
   Genes: ERR1022441.contigs.RAST.CDS.1492
   Rhea 11099; KEGG R00844; MetaNetX MNXR99877

96. Phosphatidylserine syntase (n-C18:0) (PSSA180), EC 2.7.8.8
   CDP-1,2-dioctadecanoylglycerol + L-serine -> CMP + H+ + phosphatidylserine (dioctadecanoyl, n-C18:0)  (cytosol)
   MetaNetX MNXR69817

97. Phosphatidylserine decarboxylase (n-C18:0) (PSD180), EC 4.1.1.65
   H+ + phosphatidylserine (dioctadecanoyl, n-C18:0) -> CO2 + phosphatidylethanolamine (dioctadecanoyl, n-C18:0)  (cytosol)
   MetaNetX MNXR69806

98. Lysophospholipase L1 (2-acylglycerophosphoethanolamine, n-C12:0) (LPLIPAL1E120), EC 3.1.1.5
   1-Acyl-sn-glycero-3-phosphoethanolamine (n-C12:0) + H2O -> laurate + sn-Glycero-3-phosphoethanolamine + H+  (cytosol)
   Genes: ERR1022441.contigs.RAST.CDS.2161
   MetaNetX MNXR94194

99. Lysophospholipase L1 (2-acylglycerophosphoethanolamine, n-C14:0) (LPLIPAL1E140), EC 3.1.1.5
   1-Acyl-sn-glycero-3-phosphoethanolamine (n-C14:0) + H2O -> sn-Glycero-3-phosphoethanolamine + H+ + tetradecanoate (n-C14:0)  (cytosol)
   Genes: ERR1022441.contigs.RAST.CDS.2161
   MetaNetX MNXR3277

100. Lysophospholipase L1 (2-acylglycerophosphoethanolamine, n-C14:1) (LPLIPAL1E141), EC 3.1.1.5
   1-Acyl-sn-glycero-3-phosphoethanolamine (n-C14:1) + H2O -> sn-Glycero-3-phosphoethanolamine + H+ + tetradecenoate (n-C14:1)  (cytosol)
   Genes: ERR1022441.contigs.RAST.CDS.2161
   MetaNetX MNXR94195

101. Lysophospholipase L1 (2-acylglycerophosphoethanolamine, n-C16:0) (LPLIPAL1E160), EC 3.1.1.5
   1-Acyl-sn-glycero-3-phosphoethanolamine (n-C16:0) + H2O -> sn-Glycero-3-phosphoethanolamine + H+ + Hexadecanoate (n-C16:0)  (cytosol)
   Genes: ERR1022441.contigs.RAST.CDS.2161
   MetaNetX MNXR3279

102. Lysophospholipase L1 (2-acylglycerophosphoethanolamine, n-C16:1) (LPLIPAL1E161), EC 3.1.1.5
   1-Acyl-sn-glycero-3-phosphoethanolamine (n-C16:1) + H2O -> sn-Glycero-3-phosphoethanolamine + H+ + Hexadecenoate (n-C16:1)  (cytosol)
   Genes: ERR1022441.contigs.RAST.CDS.2161
   MetaNetX MNXR94196

103. Lysophospholipase L1 (2-acylglycerophosphoethanolamine, n-C18:0) (LPLIPAL1E180), EC 3.1.1.5
   1-Acyl-sn-glycero-3-phosphoethanolamine (n-C18:0) + H2O -> sn-Glycero-3-phosphoethanolamine + H+ + octadecanoate (n-C18:0)  (cytosol)
   Genes: ERR1022441.contigs.RAST.CDS.2161
   MetaNetX MNXR80382

104. Lysophospholipase L1 (2-acylglycerophosphoethanolamine, n-C18:1) (LPLIPAL1E181), EC 3.1.1.5
   1-Acyl-sn-glycero-3-phosphoethanolamine (n-C18:1) + H2O -> sn-Glycero-3-phosphoethanolamine + H+ + octadecenoate (n-C18:1)  (cytosol)
   Genes: ERR1022441.contigs.RAST.CDS.2161
   MetaNetX MNXR80383

105. Lysophospholipase L1 (2-acylglycerophosphoglycerol, n-C12:0) (LPLIPAL1G120), EC 3.1.1.5
   1-Acyl-sn-glycero-3-phosphoglycerol (n-C12:0) + H2O -> laurate + Glycerophosphoglycerol + H+  (cytosol)
   Genes: ERR1022441.contigs.RAST.CDS.2161
   MetaNetX MNXR94197

106. Lysophospholipase L1 (2-acylglycerophosphoglycerol, n-C14:0) (LPLIPAL1G140), EC 3.1.1.5
   1-Acyl-sn-glycero-3-phosphoglycerol (n-C14:0) + H2O -> Glycerophosphoglycerol + H+ + tetradecanoate (n-C14:0)  (cytosol)
   Genes: ERR1022441.contigs.RAST.CDS.2161
   MetaNetX MNXR94198

107. Lysophospholipase L1 (2-acylglycerophosphoglycerol, n-C14:1) (LPLIPAL1G141), EC 3.1.1.5
   1-Acyl-sn-glycero-3-phosphoglycerol (n-C14:1) + H2O -> Glycerophosphoglycerol + H+ + tetradecenoate (n-C14:1)  (cytosol)
   Genes: ERR1022441.contigs.RAST.CDS.2161
   MetaNetX MNXR94199

108. Lysophospholipase L1 (2-acylglycerophosphoglycerol, n-C16:0) (LPLIPAL1G160), EC 3.1.1.5
   1-Acyl-sn-glycero-3-phosphoglycerol (n-C16:0) + H2O -> Glycerophosphoglycerol + H+ + Hexadecanoate (n-C16:0)  (cytosol)
   Genes: ERR1022441.contigs.RAST.CDS.2161
   MetaNetX MNXR94200

109. Lysophospholipase L1 (2-acylglycerophosphoglycerol, n-C16:1) (LPLIPAL1G161), EC 3.1.1.5
   1-Acyl-sn-glycero-3-phosphoglycerol (n-C16:1) + H2O -> Glycerophosphoglycerol + H+ + Hexadecenoate (n-C16:1)  (cytosol)
   Genes: ERR1022441.contigs.RAST.CDS.2161
   MetaNetX MNXR94201

110. Lysophospholipase L1 (2-acylglycerophosphoglycerol, n-C18:0) (LPLIPAL1G180), EC 3.1.1.5
   1-Acyl-sn-glycero-3-phosphoglycerol (n-C18:0) + H2O -> Glycerophosphoglycerol + H+ + octadecanoate (n-C18:0)  (cytosol)
   Genes: ERR1022441.contigs.RAST.CDS.2161
   MetaNetX MNXR94202

111. Lysophospholipase L1 (2-acylglycerophosphoglycerol, n-C18:1) (LPLIPAL1G181), EC 3.1.1.5
   1-Acyl-sn-glycero-3-phosphoglycerol (n-C18:1) + H2O -> Glycerophosphoglycerol + H+ + octadecenoate (n-C18:1)  (cytosol)
   Genes: ERR1022441.contigs.RAST.CDS.2161
   MetaNetX MNXR69346

112. Lysophospholipase L2 (2-acylglycerophosphotidate, n-C12:0) (LPLIPAL2A120), EC 3.1.1.5
   2-dodecanoyl-sn-glycerol 3-phosphate + H2O -> laurate + Glycerol 3-phosphate + 2 H+  (cytosol)
   Genes: ERR1022441.contigs.RAST.CDS.2161
   MetaNetX MNXR69347

113. Lysophospholipase L2 (2-acylglycerophosphotidate, n-C14:0) (LPLIPAL2A140), EC 3.1.1.5
   2-tetradecanoyl-sn-glycerol 3-phosphate + H2O -> Glycerol 3-phosphate + 2 H+ + tetradecanoate (n-C14:0)  (cytosol)
   Genes: ERR1022441.contigs.RAST.CDS.2161
   MetaNetX MNXR69348

114. Lysophospholipase L2 (2-acylglycerophosphotidate, n-C14:1) (LPLIPAL2A141), EC 3.1.1.5
   2-tetradec-7-enoyl-sn-glycerol 3-phosphate + H2O -> Glycerol 3-phosphate + 2 H+ + tetradecenoate (n-C14:1)  (cytosol)
   Genes: ERR1022441.contigs.RAST.CDS.2161
   MetaNetX MNXR69349

115. Lysophospholipase L2 (2-acylglycerophosphotidate, n-C16:0) (LPLIPAL2A160), EC 3.1.1.5
   2-hexadecanoyl-sn-glycerol 3-phosphate + H2O -> Glycerol 3-phosphate + 2 H+ + Hexadecanoate (n-C16:0)  (cytosol)
   Genes: ERR1022441.contigs.RAST.CDS.2161
   MetaNetX MNXR83224

116. Lysophospholipase L2 (2-acylglycerophosphotidate, n-C16:1) (LPLIPAL2A161), EC 3.1.1.5
   2-hexadec-9-enoyl-sn-glycerol 3-phosphate + H2O -> Glycerol 3-phosphate + 2 H+ + Hexadecenoate (n-C16:1)  (cytosol)
   Genes: ERR1022441.contigs.RAST.CDS.2161
   MetaNetX MNXR80385

117. Lysophospholipase L2 (2-acylglycerophosphotidate, n-C18:0) (LPLIPAL2A180), EC 3.1.1.5
   2-octadecanoyl-sn-glycerol 3-phosphate + H2O -> Glycerol 3-phosphate + 2 H+ + octadecanoate (n-C18:0)  (cytosol)
   Genes: ERR1022441.contigs.RAST.CDS.2161
   MetaNetX MNXR83225

118. Lysophospholipase L2 (2-acylglycerophosphotidate, n-C18:1) (LPLIPAL2A181), EC 3.1.1.5
   2-octadec-11-enoyl-sn-glycerol 3-phosphate + H2O -> Glycerol 3-phosphate + 2 H+ + octadecenoate (n-C18:1)  (cytosol)
   Genes: ERR1022441.contigs.RAST.CDS.2161
   MetaNetX MNXR69352

119. Lysophospholipase L2 (2-acylglycerophosphoethanolamine, n-C12:0) (LPLIPAL2E120), EC 3.1.1.5
   2-Acyl-sn-glycero-3-phosphoethanolamine (n-C12:0) + H2O -> laurate + sn-Glycero-3-phosphoethanolamine + H+  (cytosol)
   Genes: ERR1022441.contigs.RAST.CDS.2161
   MetaNetX MNXR94217

120. Lysophospholipase L2 (2-acylglycerophosphoethanolamine, n-C14:0) (LPLIPAL2E140), EC 3.1.1.5
   2-Acyl-sn-glycero-3-phosphoethanolamine (n-C14:0) + H2O -> sn-Glycero-3-phosphoethanolamine + H+ + tetradecanoate (n-C14:0)  (cytosol)
   Genes: ERR1022441.contigs.RAST.CDS.2161
   MetaNetX MNXR3312

121. Lysophospholipase L2 (2-acylglycerophosphoethanolamine, n-C14:1) (LPLIPAL2E141), EC 3.1.1.5
   2-Acyl-sn-glycero-3-phosphoethanolamine (n-C14:1) + H2O -> sn-Glycero-3-phosphoethanolamine + H+ + tetradecenoate (n-C14:1)  (cytosol)
   Genes: ERR1022441.contigs.RAST.CDS.2161
   MetaNetX MNXR94218

122. Lysophospholipase L2 (2-acylglycerophosphoethanolamine, n-C16:0) (LPLIPAL2E160), EC 3.1.1.5
   2-Acyl-sn-glycero-3-phosphoethanolamine (n-C16:0) + H2O -> sn-Glycero-3-phosphoethanolamine + H+ + Hexadecanoate (n-C16:0)  (cytosol)
   Genes: ERR1022441.contigs.RAST.CDS.2161
   MetaNetX MNXR69370

123. Lysophospholipase L2 (2-acylglycerophosphoethanolamine, n-C16:1) (LPLIPAL2E161), EC 3.1.1.5
   2-Acyl-sn-glycero-3-phosphoethanolamine (n-C16:1) + H2O -> sn-Glycero-3-phosphoethanolamine + H+ + Hexadecenoate (n-C16:1)  (cytosol)
   Genes: ERR1022441.contigs.RAST.CDS.2161
   MetaNetX MNXR94219

124. Lysophospholipase L2 (2-acylglycerophosphoethanolamine, n-C18:0) (LPLIPAL2E180), EC 3.1.1.5
   2-Acyl-sn-glycero-3-phosphoethanolamine (n-C18:0) + H2O -> sn-Glycero-3-phosphoethanolamine + H+ + octadecanoate (n-C18:0)  (cytosol)
   Genes: ERR1022441.contigs.RAST.CDS.2161
   MetaNetX MNXR69371

125. Lysophospholipase L2 (2-acylglycerophosphoethanolamine, n-C18:1) (LPLIPAL2E181), EC 3.1.1.5
   2-Acyl-sn-glycero-3-phosphoethanolamine (n-C18:1) + H2O -> sn-Glycero-3-phosphoethanolamine + H+ + octadecenoate (n-C18:1)  (cytosol)
   Genes: ERR1022441.contigs.RAST.CDS.2161
   MetaNetX MNXR94220

126. Lysophospholipase L2 (2-acylglycerophosphoglycerol, n-C12:0) (LPLIPAL2G120), EC 3.1.1.5
   2-Acyl-sn-glycero-3-phosphoglycerol (n-C12:0) + H2O -> laurate + Glycerophosphoglycerol + H+  (cytosol)
   Genes: ERR1022441.contigs.RAST.CDS.2161
   MetaNetX MNXR94221

127. Lysophospholipase L2 (2-acylglycerophosphoglycerol, n-C14:0) (LPLIPAL2G140), EC 3.1.1.5
   2-Acyl-sn-glycero-3-phosphoglycerol (n-C14:0) + H2O -> Glycerophosphoglycerol + H+ + tetradecanoate (n-C14:0)  (cytosol)
   Genes: ERR1022441.contigs.RAST.CDS.2161
   MetaNetX MNXR94222

128. Lysophospholipase L2 (2-acylglycerophosphoglycerol, n-C14:1) (LPLIPAL2G141), EC 3.1.1.5
   2-Acyl-sn-glycero-3-phosphoglycerol (n-C14:1) + H2O -> Glycerophosphoglycerol + H+ + tetradecenoate (n-C14:1)  (cytosol)
   Genes: ERR1022441.contigs.RAST.CDS.2161
   MetaNetX MNXR94223

129. Lysophospholipase L2 (2-acylglycerophosphoglycerol, n-C16:0) (LPLIPAL2G160), EC 3.1.1.5
   2-Acyl-sn-glycero-3-phosphoglycerol (n-C16:0) + H2O -> Glycerophosphoglycerol + H+ + Hexadecanoate (n-C16:0)  (cytosol)
   Genes: ERR1022441.contigs.RAST.CDS.2161
   MetaNetX MNXR94224

130. Lysophospholipase L2 (2-acylglycerophosphoglycerol, n-C16:1) (LPLIPAL2G161), EC 3.1.1.5
   2-Acyl-sn-glycero-3-phosphoglycerol (n-C16:1) + H2O -> Glycerophosphoglycerol + H+ + Hexadecenoate (n-C16:1)  (cytosol)
   Genes: ERR1022441.contigs.RAST.CDS.2161
   MetaNetX MNXR94225

131. Lysophospholipase L2 (2-acylglycerophosphoglycerol, n-C18:0) (LPLIPAL2G180), EC 3.1.1.5
   2-Acyl-sn-glycero-3-phosphoglycerol (n-C18:0) + H2O -> Glycerophosphoglycerol + H+ + octadecanoate (n-C18:0)  (cytosol)
   Genes: ERR1022441.contigs.RAST.CDS.2161
   MetaNetX MNXR94226

132. Lysophospholipase L2 (2-acylglycerophosphoglycerol, n-C18:1) (LPLIPAL2G181), EC 3.1.1.5
   2-Acyl-sn-glycero-3-phosphoglycerol (n-C18:1) + H2O -> Glycerophosphoglycerol + H+ + octadecenoate (n-C18:1)  (cytosol)
   Genes: ERR1022441.contigs.RAST.CDS.2161
   MetaNetX MNXR94227